Purine metabolism in an organism or community that the file does not name
Subsystem of SRR9205927.asm1 (Gibbons-Lab/2021_microbiome_course_data), a genome-scale metabolic model of an organism or community that the file does not name. It holds 10 reactions and 7 genes.
The model file names no subsystems; reactions are grouped by the subsystem or pathway that their identifiers have in BiGG, VMH, KEGG or MetaCyc, so a group may be only a fragment of its pathway.

- DGDP + H+ + Phosphoenolpyruvate → DGTP + Pyruvate in the cytosol. DGTP:pyruvate 2-O-phosphotransferase, cytosol (EC 2.7.1.40), encoded by k141_96_83.
- ATP + Reduced FMN → DATP + FMN C17H19N4O9P + H2O in the cytosol. ANTDR, encoded by k141_23_262.
- ADP + ATP + 4 H+ → P1,P3-Bis(5-adenosyl) triphosphate + Diphosphate in the cytosol. AP3S, encoded by k141_23_14.
- H2O + P1,P3-Bis(5-adenosyl) triphosphate → ADP + AMP + 5 H+ in the cytosol. TPHAP, no gene assigned.
- ATP + Deoxyguanosine → ADP + DGMP + H+ in the cytosol. Deoxyguanosine kinase (EC 2.7.1.113, 2.7.1.145, 2.7.1.74), encoded by k141_23_175.
- ATP + GTP + 6 H+ → AMP + PppGpp in the cytosol. GDPDPKE, encoded by k141_94_68.
- H2O + PppGpp → GTP + 7 H+ + Diphosphate in the cytosol. PPGPPDPE, encoded by k141_94_68.
- ATP + IDP ⇌ ADP + ITP in the cytosol. Nucleoside diphosphate kinase  ATPIDP (EC 2.7.4.6), encoded by k141_53_111 or k141_55_31.
- Reduced FMN + GTP → DGTP + FMN C17H19N4O9P + H2O in the cytosol. RNTR2_2, encoded by k141_23_262.
- DADP + H+ + Phosphoenolpyruvate → DATP + Pyruvate in the cytosol. DATP:pyruvate O2-phosphotransferase Purine metabolism EC:2.7.1.40, encoded by k141_96_83.